One subsystem of p_simiae_model_glucose_min (gestrellaa/p_simiae_modeling), a genome-scale metabolic model of an organism or community that the file does not name: 14 reactions and 12 genes.
The model file names no subsystems; reactions are grouped by the subsystem or pathway that their identifiers have in BiGG, VMH, KEGG or MetaCyc, so a group may be only a fragment of its pathway.

1. ATP:pantothenate 4'-phosphotransferase, EC 2.7.1.33
   ATP + PAN => ADP + H+ + 4-phosphopantothenate  (cytosol)
   Genes: gene-AC1VVY_RS26620 or gene-AC1VVY_RS26620
   Rhea 16376, 16374; KEGG R03018; MetaNetX MNXR139165, MNXR103050

2. (R)-4'-Phosphopantothenate:L-cysteine ligase, EC 6.3.2.5
   CTP + L-Cysteine + 4-phosphopantothenate => PPi + CMP + 2 H+ + (R)-4'-Phosphopantothenoyl-L-cysteine  (cytosol)
   Genes: gene-AC1VVY_RS00110
   Rhea 19400, 19398; KEGG R04231; MetaNetX MNXR103119

3. N-[(R)-4'-Phosphopantothenoyl]-L-cysteine carboxy-lyase, EC 4.1.1.36
   H+ + (R)-4'-Phosphopantothenoyl-L-cysteine => CO2 + Phosphopantetheine  (cytosol)
   Genes: gene-AC1VVY_RS00110
   Rhea 16794, 16796; KEGG R03269; MetaNetX MNXR103098, MNXR138714

4. ATP:pantetheine-4'-phosphate adenylyltransferase, EC 2.7.7.3
   ATP + Phosphopantetheine => PPi + Dephospho-CoA  (cytosol)
   Genes: gene-AC1VVY_RS27880
   Rhea 19802, 19804; KEGG R03035; MetaNetX MNXR141973, MNXR138056

5. ATP:dephospho-CoA 3'-phosphotransferase, EC 2.7.1.24
   ATP + Dephospho-CoA => ADP + CoA + H+  (cytosol)
   Genes: gene-AC1VVY_RS04795
   Rhea 18246, 18248; KEGG R00130; MetaNetX MNXR97762

6. (R)-4'-Phosphopantothenate:L-cysteine ligase, EC 6.3.2.5, 6.3.2.51
   ATP + L-Cysteine + 4-phosphopantothenate => PPi + AMP + 2 H+ + (R)-4'-Phosphopantothenoyl-L-cysteine  (cytosol)
   Genes: gene-AC1VVY_RS00110
   Rhea 25159, 25157; KEGG R04230; MetaNetX MNXR103120

7. ATP:pantothenate 4'-phosphotransferase, EC 2.7.1.33
   ATP + N-Pantothenoylcysteine => ADP + H+ + (R)-4'-Phosphopantothenoyl-L-cysteine  (cytosol)
   Genes: gene-AC1VVY_RS26620 or gene-AC1VVY_RS26620
   KEGG R04391; MetaNetX MNXR95866

8. (R)-Pantoate:NADP+ 2-oxidoreductase, EC 1.1.1.169
   NADP + Pantoate <=> NADPH + H+ + 2-Dehydropantoate  (cytosol)
   Genes: gene-AC1VVY_RS24760 or (gene-AC1VVY_RS09325 and gene-AC1VVY_RS23440)
   Rhea 16235, 16236; KEGG R02472; MetaNetX MNXR141943, MNXR97779

9. 5,10-Methylenetetrahydrofolate:3-methyl-2-oxobutanoate hydroxymethyltransferase, EC 2.1.2.11
   H2O + 3-Methyl-2-oxobutanoate + 5-10-Methylenetetrahydrofolate <=> Tetrahydrofolate + 2-Dehydropantoate  (cytosol)
   Genes: gene-AC1VVY_RS19935 and gene-AC1VVY_RS24870
   Rhea 11827; KEGG R01226; MetaNetX MNXR139028, MNXR141870

10. ATP:pantothenate 4'-phosphotransferase, EC 2.7.1.33, 2.7.1.34
   ATP + Pantetheine => ADP + H+ + Phosphopantetheine  (cytosol)
   Genes: gene-AC1VVY_RS26620 or gene-AC1VVY_RS26620
   Rhea 22475; KEGG R02971; MetaNetX MNXR95885, MNXR138055

11. 2,3-Dihydroxy-3-methylbutanoate:NADP+ oxidoreductase (isomerizing), EC 1.1.1.86
   NADPH + H+ + ALCTT <=> NADP + 2,3-Dihydroxy-isovalerate  (cytosol)
   Genes: gene-AC1VVY_RS24760 or gene-AC1VVY_RS24760
   KEGG R03051; MetaNetX MNXR107913

12. 2,3-Dihydroxy-3-methylbutanoate hydro-lyase, EC 4.2.1.9
   2,3-Dihydroxy-isovalerate => H2O + 3-Methyl-2-oxobutanoate  (cytosol)
   Genes: gene-AC1VVY_RS27910
   Rhea 24810, 20939; KEGG R01209; MetaNetX MNXR106867

13. [Acyl-carrier-protein] 4'-pantetheine-phosphohydrolase, EC 3.1.4.14
   H2O + ACP => 2 H+ + Phosphopantetheine + apo-ACP  (cytosol)
   Genes: gene-AC1VVY_RS07690
   Rhea 20540; KEGG R01623; MetaNetX MNXR142163, MNXR139055

14. CoA:apo-[acyl-carrier-protein] pantetheinephosphotransferase, EC 2.7.8.-, 2.7.8.7
   CoA + apo-ACP <=> Adenosine 3-5-bisphosphate + ACP  (cytosol)
   Genes: gene-AC1VVY_RS22450
   Rhea 12071; KEGG R01625; MetaNetX MNXR95403, MNXR107095

Subsystem: Pantothenate and CoA biosynthesis